SRR22360833_bin.13 (ParkinsonLab/Chicken_microbiome): anteiso-branched-chain fatty acid biosynthesis
Organism: an organism or community that the file does not name
4 reactions and 3 genes.

reaction | equation | compartment | EC | gene rule | PMID
L-Leucine:2-oxoglutarate aminotransferase | 2-Oxoglutarate + L-Leucine <-> L-Glutamate + 4MOP | cytosol | 2.6.1.42 | k141_179329_5919_4864 or k141_185913_2677_1505 | -
L-Valine:2-oxoglutarate aminotransferase | 2-Oxoglutarate + L-Valine <-> L-Glutamate + 3-Methyl-2-oxobutanoate | cytosol | 2.6.1.42 | k141_179329_5919_4864 or k141_185913_2677_1505 | -
L-Isoleucine:2-oxoglutarate aminotransferase | 2-Oxoglutarate + L-Isoleucine <-> L-Glutamate + 3MOP | cytosol | 2.6.1.42 | k141_179329_5919_4864 or k141_185913_2677_1505 | -
Dodecanoyl-[acyl-carrier-protein] hydrolase | H2O + Dodecanoyl-ACP -> H+ + ddca + ACP | cytosol | 3.1.2.21 | k141_188238_2488_98 | -

Genes: k141_179329_5919_4864, k141_185913_2677_1505, k141_188238_2488_98